1196186.3 (emmamglass/PATHGENN): Thiamine metabolism
Organism: Listeria monocytogenes serotype 1/2a str. 08-7669
10 reactions and 12 genes.
The model file names no subsystems; reactions are grouped by the subsystem or pathway that their identifiers have in BiGG, VMH, KEGG or MetaCyc, so a group may be only a fragment of its pathway.
Identifiers like lmn:LM5578_0354 are KEGG genes, often of other species, which seem to stand in for this genome's matching genes.

- 4-Methyl-5--2-hydroxyethyl-thiazole + ATP ⇌ 4-Methyl-5--2-phosphoethyl-thiazole + ADP + H+ in the cytosol. Hydroxyethylthiazole Kinase (EC 2.7.1.50), encoded by lmn:LM5578_0354.
- 4-Amino-2-methyl-5-diphosphomethylpyrimidine + H+ + 4-Methyl-5--2-phosphoethyl-thiazole ⇌ PPi + Thiamine phosphate in the cytosol. Tmp-Ppase (EC 2.5.1.3), encoded by lmn:LM5578_0356.
- Thiamine phosphate + H2O → Thiamin + Phosphate + H+ in the cytosol. Rxnqt-4191.D (EC 3.1.3.-, 3.1.3.100, 3.1.3.2), encoded by psuu:Psuf_007680 or llm:llmg_1854 or lmn:LM5578_1471 or ach:Achl_0061 or lmo:lmo1819.
- ATP + Thiamin ⇌ AMP + TPP + H+ in the cytosol. Thiamine Pyrophosphokinase (EC 2.7.6.2), encoded by lmn:LM5578_2019.
- H2O + TPP ⇌ Phosphate + H+ + Thiamine phosphate in the cytosol. Thiamin Diphosphate Phosphohydrolase (EC 3.6.1.15), encoded by psuu:Psuf_007680 or lmn:LM5578_1471 or ach:Achl_0061 or lmo:lmo1819.
- ADP + Thiamine phosphate → ATP + Thiamin in the cytosol. ATP:thiamine phosphotransferase (EC 2.7.1.89), encoded by mthd:A3224_15630.
- Pyruvate + H+ + Glyceraldehyde3-phosphate → 1-deoxy-D-xylulose5-phosphate + CO2 in the cytosol. 1-Deoxy-D-Xylulose-5-Phosphate Synthase (EC 2.2.1.7), encoded by lmo:lmo1365.
- Toxopyrimidine + 4-Methyl-5--2-hydroxyethyl-thiazole → H2O + Thiamin in the cytosol. Thiamin Hydrolase (EC 3.5.99.2), encoded by lmn:LM5578_0353.
- ATP + Toxopyrimidine ⇌ ADP + H+ + 4-Amino-5-phosphomethyl-2-methylpyrimidine in the cytosol. Hydroxymethylpyrimidine Kinase (Phosphorylating) (EC 2.7.1.49), encoded by lmn:LM5578_0355.
- 4-Amino-5-phosphomethyl-2-methylpyrimidine + ATP ⇌ ADP + 4-Amino-2-methyl-5-diphosphomethylpyrimidine in the cytosol. Hydroxymethylpyrimidine Phosphokinase (EC 2.7.4.7), encoded by lmn:LM5578_0355.